Pathway: Glycerophospholipid metabolism - Pandoraea sp. XJJ-1
KEGG pathway panx00564
Organism: Pandoraea sp. XJJ-1 (Prokaryotes > Bacteria > Betaproteobacteria > Pandoraea)
Derived from the reference map by orthology, which does not show that the pathway is active here.
Only part of this genome's gene assignments is listed here.
Class: Metabolism > Lipid metabolism

Reactions
* CDP-diacylglycerol => Phosphatidylserine. CDP-diacylglycerol + L-Serine <=> CMP + Phosphatidylserine (R01800, EC 2.7.8.8). Catalysed by CDP-diacylglycerol---serine O-phosphatidyltransferase: pssA (OYT13_14435).
* sn-Glycero-3-phosphocholine => sn-Glycerol 3-phosphate + Choline. sn-Glycero-3-phosphocholine + H2O <=> Choline + sn-Glycerol 3-phosphate (R01030, EC 3.1.4.46). Catalysed by glycerophosphoryl diester phosphodiesterase: ugpQ (OYT13_18980).
* sn-Glycerol 3-phosphate <=> Glycerone phosphate. sn-Glycerol 3-phosphate + FAD <=> Glycerone phosphate + FADH2 (R00848, EC 1.1.5.3). Catalysed by glycerol-3-phosphate dehydrogenase: glpD (OYT13_15210).
* sn-Glycerol 3-phosphate => 1-Acyl-sn-glycerol 3-phosphate. Acyl phosphate + sn-Glycerol 3-phosphate <=> 1-Acyl-sn-glycerol 3-phosphate + Orthophosphate (R12241, EC 2.3.1.275). Catalysed by acyl phosphate:glycerol-3-phosphate acyltransferase: plsY (OYT13_19605).
* sn-Glycero-3-phosphoethanolamine => Ethanolamine + sn-Glycerol 3-phosphate. sn-Glycero-3-phosphoethanolamine + H2O <=> Ethanolamine + sn-Glycerol 3-phosphate (R01470, EC 3.1.4.46). Catalysed by glycerophosphoryl diester phosphodiesterase: ugpQ.
* CDP-diacylglycerol => Phosphatidylglycerophosphate. CDP-diacylglycerol + sn-Glycerol 3-phosphate <=> CMP + Phosphatidylglycerophosphate (R01801, EC 2.7.8.5). Catalysed by CDP-diacylglycerol---glycerol-3-phosphate 3-phosphatidyltransferase: pgsA (OYT13_20685).
* Phosphatidylglycerol => Cardiolipin. 2 Phosphatidylglycerol <=> Cardiolipin + Glycerol (R07390, EC 2.7.8.-). Catalysed by cardiolipin synthase A/B: clsB (OYT13_03760), cls (OYT13_10060).
* Phosphatidylglycerol => Cardiolipin. Phosphatidylglycerol + Phosphatidylethanolamine <=> Cardiolipin + Ethanolamine (R11062, EC 2.7.8.-). Catalysed by cardiolipin synthase C: OYT13_23410.

Modules complete in this genome
* Phosphatidylethanolamine (PE) biosynthesis, PA => PS => PE (M00093)
